A KEGG organism pathway
Organism: Ceratitis capitata (Mediterranean fruit fly) (Eukaryotes > Animals > Insects > Diptera)
Derived from the reference map by orthology, which does not show that the pathway is active here.
Only part of this genome's gene assignments is listed here.

Reaction sequence 1
Step 1: Glycine => 5-Aminolevulinate. Succinyl-CoA + Glycine <=> 5-Aminolevulinate + CoA + CO2 (R00830, EC 2.3.1.37). Catalysed by 5-aminolevulinate synthase: Alas (101456193).
Step 2: 5-Aminolevulinate => Porphobilinogen. 2 5-Aminolevulinate <=> Porphobilinogen + 2 H2O (R00036, EC 4.2.1.24). Catalysed by porphobilinogen synthase: 101462453.
Step 3: Porphobilinogen => Hydroxymethylbilane. 4 Porphobilinogen + H2O <=> Hydroxymethylbilane + 4 Ammonia (R00084, EC 2.5.1.61). Catalysed by hydroxymethylbilane synthase: l(3)02640 (101448549).
Step 4: Hydroxymethylbilane => Uroporphyrinogen III. Hydroxymethylbilane <=> Uroporphyrinogen III + H2O (R03165, EC 4.2.1.75). Catalysed by uroporphyrinogen-III synthase: Uros1 (101458448).
Step 5: Uroporphyrinogen III => Coproporphyrinogen III. Uroporphyrinogen III <=> Coproporphyrinogen III + 4 CO2 (R03197, EC 4.1.1.37). Catalysed by uroporphyrinogen decarboxylase: Urod (101459138).
Step 6: Coproporphyrinogen III => Protoporphyrinogen IX. Coproporphyrinogen III + Oxygen <=> Protoporphyrinogen IX + 2 CO2 + 2 H2O (R03220, EC 1.3.3.3). Catalysed by coproporphyrinogen III oxidase: Coprox (101457788).
Step 7: Protoporphyrinogen IX => Protoporphyrin. Protoporphyrinogen IX + 3 Oxygen <=> Protoporphyrin + 3 Hydrogen peroxide (R03222, EC 1.3.3.4). Catalysed by protoporphyrinogen/coproporphyrinogen III oxidase: Ppox (101448305).
Step 8: Protoporphyrin => Heme. Protoporphyrin + Fe2+ <=> Heme + 2 H+ (R00310, EC 4.98.1.1). Catalysed by protoporphyrin/coproporphyrin ferrochelatase: FeCH (101449547).

Reaction sequence 2 (genes listed for only part of it)
Step 1: 4-Hydroxybenzoate + all-trans-Polyprenyl diphosphate => 4-Hydroxy-3-polyprenylbenzoate. all-trans-Polyprenyl diphosphate + 4-Hydroxybenzoate <=> 4-Hydroxy-3-polyprenylbenzoate + Diphosphate (R05000, EC 2.5.1.39). Catalysed by 4-hydroxybenzoate polyprenyltransferase: Coq2 (101448907).
Step 2: 4-Hydroxy-3-polyprenylbenzoate => 3,4-Dihydroxy-5-polyprenylbenzoate. 4-Hydroxy-3-polyprenylbenzoate + 2 Reduced [2Fe-2S] ferredoxin + Oxygen + 2 H+ <=> 3,4-Dihydroxy-5-polyprenylbenzoate + 2 Oxidized [2Fe-2S] ferredoxin + H2O (R08770, EC 1.14.15.45). Catalysed by 4-hydroxy-3-polyprenylbenzoate 5-hydroxylase / 2-methoxy-6-polyprenylphenol 4-hydroxylase: Coq6 (101458940).
Step 3: 3,4-Dihydroxy-5-polyprenylbenzoate => 3-Methoxy-4-hydroxy-5-polyprenylbenzoate. 3,4-Dihydroxy-5-polyprenylbenzoate + S-Adenosyl-L-methionine <=> 3-Methoxy-4-hydroxy-5-polyprenylbenzoate + S-Adenosyl-L-homocysteine (R08771, EC 2.1.1.114). Catalysed by polyprenyldihydroxybenzoate methyltransferase / 3-demethylubiquinol 3-O-methyltransferase: 101449981, Coq3 (101455379).
Step 4: 3-Methoxy-4-hydroxy-5-polyprenylbenzoate => 2-Polyprenyl-6-methoxyphenol. 3-Methoxy-4-hydroxy-5-polyprenylbenzoate <=> 2-Polyprenyl-6-methoxyphenol + CO2 (R08772, EC 4.1.1.130). Catalysed by 4-hydroxy-3-methoxy-5-polyprenylbenzoate decarboxylase: Coq4 (101451342).
Step 5: 2-Polyprenyl-6-methoxyphenol => 2-Methoxy-6-all-trans-polyprenyl-1,4-benzoquinol. 2-Polyprenyl-6-methoxyphenol + 2 Reduced [2Fe-2S] ferredoxin + Oxygen + 2 H+ <=> 2-Methoxy-6-all-trans-polyprenyl-1,4-benzoquinol + 2 Oxidized [2Fe-2S] ferredoxin + H2O (R13426, EC 1.14.15.46). Catalysed by 4-hydroxy-3-polyprenylbenzoate 5-hydroxylase / 2-methoxy-6-polyprenylphenol 4-hydroxylase: Coq6.
Step 6: 2-Methoxy-6-all-trans-polyprenyl-1,4-benzoquinol => 5-Methoxy-2-methyl-3-(all-trans-polyprenyl)benzene-1,4-diol. S-Adenosyl-L-methionine + 2-Methoxy-6-all-trans-polyprenyl-1,4-benzoquinol <=> S-Adenosyl-L-homocysteine + 5-Methoxy-2-methyl-3-(all-trans-polyprenyl)benzene-1,4-diol (R09737, EC 2.1.1.201). Catalysed by 2-methoxy-6-polyprenyl-1,4-benzoquinol methylase: Coq5 (101455206).
Step 7: 5-Methoxy-2-methyl-3-(all-trans-polyprenyl)benzene-1,4-diol => 2-Polyprenyl-3-methyl-6-methoxy-1,4-benzoquinone. Reaction R13456.
Step 8: 2-Polyprenyl-3-methyl-6-methoxy-1,4-benzoquinone => 2-Polyprenyl-3-methyl-5-hydroxy-6-methoxy-1,4-benzoquinone. 2-Polyprenyl-3-methyl-6-methoxy-1,4-benzoquinone + NADH + Oxygen <=> 2-Polyprenyl-3-methyl-5-hydroxy-6-methoxy-1,4-benzoquinone + NAD+ + H2O (R13408, EC 1.14.13.253). Catalysed by 3-demethoxyubiquinone 3-hydroxylase (NADH): Coq7 (101459590).
Step 9: 2-Polyprenyl-3-methyl-5-hydroxy-6-methoxy-1,4-benzoquinone => Ubiquinone. 2-Polyprenyl-3-methyl-5-hydroxy-6-methoxy-1,4-benzoquinone + S-Adenosyl-L-methionine <=> Ubiquinone + S-Adenosyl-L-homocysteine (R08781, EC 2.1.1.64). Catalysed by polyprenyldihydroxybenzoate methyltransferase / 3-demethylubiquinol 3-O-methyltransferase: 101449981, Coq3.

Reaction sequence 3
Step 1: IMP => N6-(1,2-Dicarboxyethyl)-AMP. GTP + IMP + L-Aspartate <=> GDP + Orthophosphate + N6-(1,2-Dicarboxyethyl)-AMP (R01135, EC 6.3.4.4). Catalysed by adenylosuccinate synthase: Adss (101462305).
Step 2: N6-(1,2-Dicarboxyethyl)-AMP => AMP. N6-(1,2-Dicarboxyethyl)-AMP <=> Fumarate + AMP (R01083, EC 4.3.2.2). Catalysed by adenylosuccinate lyase: Adsl (101462532).
Step 3: AMP => ADP. ATP + AMP <=> 2 ADP (R00127, EC 2.7.4.3). Catalysed by adenylate kinase: Ak1 (101450538), Ak2 (101454825); adenylate kinase: Ak6 (101449566). Alternatively: Nucleoside triphosphate + AMP <=> NDP + ADP (R00333, EC 2.7.4.10). Catalysed by nucleoside-triphosphate--adenylate kinase: Ak3 (101462696).
Step 4: ADP => ATP. ATP + NDP <=> ADP + Nucleoside triphosphate (R00331, EC 2.7.4.6). Catalysed by nucleoside-diphosphate kinase: awd (101448719), 101451262, nmdyn-D6 (101456310), nmdyn-D7 (101456611), 101457246.

Reaction sequence 4
Step 1: UMP <=> UDP. ATP + UMP <=> ADP + UDP (R00158, EC 2.7.4.14). Catalysed by UMP-CMP kinase: Dak1 (101452810).
Step 2: UDP <=> UTP. ATP + UDP <=> ADP + UTP (R00156, EC 2.7.4.6). Catalysed by nucleoside-diphosphate kinase: awd, 101451262, nmdyn-D6, nmdyn-D7, 101457246.
Step 3: UTP => CTP. ATP + UTP + Ammonia <=> ADP + Orthophosphate + CTP (R00571, EC 6.3.4.2). Catalysed by CTP synthase: Ctps (101453884). Alternatively: ATP + UTP + L-Glutamine + H2O <=> ADP + Orthophosphate + CTP + L-Glutamate (R00573, EC 6.3.4.2). Catalysed by CTP synthase: Ctps.
Step 4: CTP <=> CDP. ATP + CDP <=> ADP + CTP (R00570, EC 2.7.4.6). Catalysed by nucleoside-diphosphate kinase: awd, 101451262, nmdyn-D6, nmdyn-D7, 101457246.

Reaction sequence 5
Step 1: Tetrahydrofolate => 5,10-Methylenetetrahydrofolate. 5,10-Methylenetetrahydrofolate + Glycine + H2O <=> Tetrahydrofolate + L-Serine (R00945, EC 2.1.2.1). Catalysed by glycine hydroxymethyltransferase: Shmt (101457137).
Step 2: 5,10-Methylenetetrahydrofolate <=> 5,10-Methenyltetrahydrofolate. 5,10-Methylenetetrahydrofolate + NADP+ <=> 5,10-Methenyltetrahydrofolate + NADPH (R01220, EC 1.5.1.5). Catalysed by methylenetetrahydrofolate dehydrogenase (NADP+) / methenyltetrahydrofolate cyclohydrolase / formyltetrahydrofolate synthetase: pug (101455112). Alternatively: 5,10-Methylenetetrahydrofolate + NAD+ <=> 5,10-Methenyltetrahydrofolate + NADH (R01218, EC 1.5.1.15). Catalysed by methylenetetrahydrofolate dehydrogenase(NAD+) / 5,10-methenyltetrahydrofolate cyclohydrolase: Nmdmc (101459878).
Step 3: 5,10-Methenyltetrahydrofolate <=> 10-Formyltetrahydrofolate. 5,10-Methenyltetrahydrofolate + H2O <=> 10-Formyltetrahydrofolate + H+ (R01655, EC 3.5.4.9). Catalysed by methylenetetrahydrofolate dehydrogenase (NADP+) / methenyltetrahydrofolate cyclohydrolase / formyltetrahydrofolate synthetase: pug; methylenetetrahydrofolate dehydrogenase(NAD+) / 5,10-methenyltetrahydrofolate cyclohydrolase: Nmdmc.
Step 4: 10-Formyltetrahydrofolate => Tetrahydrofolate. Tetrahydrofolate + Formate + ATP <=> ADP + Orthophosphate + 10-Formyltetrahydrofolate (R00943, EC 6.3.4.3). Catalysed by methylenetetrahydrofolate dehydrogenase (NADP+) / methenyltetrahydrofolate cyclohydrolase / formyltetrahydrofolate synthetase: pug.

Reaction sequence 6
Step 1: Pantothenate => D-4'-Phosphopantothenate. ATP + Pantothenate <=> ADP + D-4'-Phosphopantothenate (R03018, EC 2.7.1.33). Catalysed by type II pantothenate kinase: fbl (101458792), 101459918.
Step 2: D-4'-Phosphopantothenate => (R)-4'-Phosphopantothenoyl-L-cysteine. ATP + D-4'-Phosphopantothenate + L-Cysteine <=> AMP + Diphosphate + (R)-4'-Phosphopantothenoyl-L-cysteine (R04230, EC 6.3.2.51). Catalysed by phosphopantothenate---cysteine ligase (ATP): Ppcs (101460214).
Step 3: (R)-4'-Phosphopantothenoyl-L-cysteine => Pantetheine 4'-phosphate. (R)-4'-Phosphopantothenoyl-L-cysteine <=> Pantetheine 4'-phosphate + CO2 (R03269, EC 4.1.1.36). Catalysed by phosphopantothenoylcysteine decarboxylase: Ppcdc (101456011).
Step 4: Pantetheine 4'-phosphate => Dephospho-CoA. ATP + Pantetheine 4'-phosphate <=> Diphosphate + Dephospho-CoA (R03035, EC 2.7.7.3). Catalysed by phosphopantetheine adenylyltransferase / dephospho-CoA kinase: Ppat-Dpck (101456034).
Step 5: Dephospho-CoA => CoA. ATP + Dephospho-CoA <=> ADP + CoA (R00130, EC 2.7.1.24). Catalysed by phosphopantetheine adenylyltransferase / dephospho-CoA kinase: Ppat-Dpck.

Reaction sequence 7
Step 1: Octanoyl-[acp] => [Glycine cleavage system H]-N6-octanoyl-L-lysine. Octanoyl-[acp] + Glycine cleavage system H <=> [Glycine cleavage system H]-N6-octanoyl-L-lysine + Acyl-carrier protein (R12428, EC 2.3.1.181). Catalysed by lipoyl(octanoyl) transferase 2: Lipt2 (101450383).
Step 2: [Glycine cleavage system H]-N6-octanoyl-L-lysine => Dihydrolipoylprotein. [Glycine cleavage system H]-N6-octanoyl-L-lysine + [Fe-S] cluster scaffold protein carrying a [4Fe-4S]2+ cluster + 2 S-Adenosyl-L-methionine + 2 Reduced [2Fe-2S] ferredoxin + 8 H+ <=> Dihydrolipoylprotein + [Fe-S] cluster scaffold protein + 2 Hydrogen sulfide + 4 Fe2+ + 2 L-Methionine + 2 5'-Deoxyadenosine + 2 Oxidized [2Fe-2S] ferredoxin (R12424, EC 2.8.1.8). Catalysed by lipoyl synthase: Las (101455268).
Step 3: Dihydrolipoylprotein => Enzyme N6-(dihydrolipoyl)lysine. Dihydrolipoylprotein + Lipoyl-carrier protein E2 <=> Glycine cleavage system H + Enzyme N6-(dihydrolipoyl)lysine (R12432, EC 2.3.1.204). Catalysed by lipoyltransferase 1: Lipt1 (101461622).

Reaction sequence 8
Step 1: L-Glutamate => gamma-L-Glutamyl-L-cysteine. ATP + L-Glutamate + L-Cysteine <=> ADP + Orthophosphate + gamma-L-Glutamyl-L-cysteine (R00894, EC 6.3.2.2). Catalysed by glutamate---cysteine ligase catalytic subunit: Gclc (101455340); glutamate---cysteine ligase regulatory subunit: Gclm (101451545).
Step 2: gamma-L-Glutamyl-L-cysteine => Glutathione. ATP + gamma-L-Glutamyl-L-cysteine + Glycine <=> ADP + Orthophosphate + Glutathione (R00497, EC 6.3.2.3). Catalysed by glutathione synthase: 101453044, 111591790.

Reaction sequence 9
Step 1: L-Glutamine => Carbamoyl phosphate. 2 ATP + L-Glutamine + HCO3- + H2O <=> 2 ADP + Orthophosphate + L-Glutamate + Carbamoyl phosphate (R00575, EC 6.3.5.5). Catalysed by carbamoyl-phosphate synthase / aspartate carbamoyltransferase / dihydroorotase: rudimentary (101452837).
Step 2: Carbamoyl phosphate => N-Carbamoyl-L-aspartate. Carbamoyl phosphate + L-Aspartate <=> Orthophosphate + N-Carbamoyl-L-aspartate (R01397, EC 2.1.3.2). Catalysed by carbamoyl-phosphate synthase / aspartate carbamoyltransferase / dihydroorotase: rudimentary.
Step 3: N-Carbamoyl-L-aspartate => (S)-Dihydroorotate. (S)-Dihydroorotate + H2O <=> N-Carbamoyl-L-aspartate (R01993, EC 3.5.2.3). Catalysed by carbamoyl-phosphate synthase / aspartate carbamoyltransferase / dihydroorotase: rudimentary.
Step 4: (S)-Dihydroorotate => Orotate. (S)-Dihydroorotate + Quinone <=> Orotate + Hydroquinone (R01868, EC 1.3.5.2). Catalysed by dihydroorotate dehydrogenase: Dhod (101456790).
Step 5: Orotate + 5-Phospho-alpha-D-ribose 1-diphosphate => Orotidine 5'-phosphate. Orotidine 5'-phosphate + Diphosphate <=> Orotate + 5-Phospho-alpha-D-ribose 1-diphosphate (R01870, EC 2.4.2.10). Catalysed by uridine monophosphate synthetase: r-l (101455956).
Step 6: Orotidine 5'-phosphate => UMP. Orotidine 5'-phosphate <=> UMP + CO2 (R00965, EC 4.1.1.23). Catalysed by uridine monophosphate synthetase: r-l.

Reaction sequence 10 (genes listed for only part of it)
Step 1: L-Glutamyl-tRNA(Glu) => (S)-4-Amino-5-oxopentanoate. Reaction R04109.
Step 2: (S)-4-Amino-5-oxopentanoate => 5-Aminolevulinate. Reaction R02272.
Step 3: 5-Aminolevulinate => Porphobilinogen. Reaction R00036 (101462453), as in step 2 of reaction sequence 1.
Step 4: Porphobilinogen => Hydroxymethylbilane. Reaction R00084 (l(3)02640), as in step 3 of reaction sequence 1.
Step 5: Hydroxymethylbilane => Uroporphyrinogen III. Reaction R03165 (Uros1), as in step 4 of reaction sequence 1.
Step 6: Uroporphyrinogen III => Coproporphyrinogen III. Reaction R03197 (Urod), as in step 5 of reaction sequence 1.
Step 7: Coproporphyrinogen III => Coproporphyrin III. Coproporphyrinogen III + 3 Oxygen <=> Coproporphyrin III + 3 Hydrogen peroxide (R04178, EC 1.3.3.15). Catalysed by protoporphyrinogen/coproporphyrinogen III oxidase: Ppox.
Step 8: Coproporphyrin III => Fe-coproporphyrin III. Fe-coproporphyrin III + 2 H+ <=> Coproporphyrin III + Fe2+ (R11329, EC 4.99.1.9). Catalysed by protoporphyrin/coproporphyrin ferrochelatase: FeCH.
Step 9: Fe-coproporphyrin III => Heme. Reaction R11522.

Reaction sequence 11 (genes listed for only part of it)
Step 1: D-Glucose 1-phosphate => UDP-glucose. UTP + D-Glucose 1-phosphate <=> Diphosphate + UDP-glucose (R00289, EC 2.7.7.9). Catalysed by UTP--glucose-1-phosphate uridylyltransferase: UGP (101457374).
Step 2: UDP-glucose => UDP-glucuronate. UDP-glucose + H2O + 2 NAD+ <=> UDP-glucuronate + 2 NADH + 2 H+ (R00286, EC 1.1.1.22). Catalysed by UDPglucose 6-dehydrogenase: sgl (101463291).
Step 3: UDP-glucuronate => beta-D-Glucuronoside. UDP-glucuronate + ROH <=> UDP + beta-D-Glucuronoside (R01383, EC 2.4.1.17). Catalysed by glucuronosyltransferase: Ugt317A1 (101448849), 101450646, 101450822, 101451322, 101451511, 101453533, 101453883, Ugt36A1 (101453935), 101455794, 101457723, 101458712, 101460759, 101461615, Ugt301D1 (101462823), Ugt316A1 (101463437).
Step 4: beta-D-Glucuronoside => D-Glucuronate. H2O + beta-D-Glucuronoside <=> D-Glucuronate + Alcohol (R01478, EC 3.2.1.31). Catalysed by beta-glucuronidase: 101450292, 101451305.
Step 5: D-Glucuronate => L-Gulonate. L-Gulonate + NADP+ <=> D-Glucuronate + NADPH + H+ (R01481, EC 1.1.1.2). Catalysed by alcohol dehydrogenase (NADP+): 101456725, 101462488, 101462675.
Step 6: L-Gulonate => L-Gulono-1,4-lactone. Reaction R02933.
Step 7: L-Gulono-1,4-lactone => Ascorbate. Reaction R03184 then R00647 or R10053.

Reaction sequence 12 (genes listed for only part of it)
Step 1: L-Tryptophan => L-Formylkynurenine. L-Tryptophan + Oxygen <=> L-Formylkynurenine (R00678, EC 1.13.11.11). Catalysed by tryptophan 2,3-dioxygenase: vermilion (101453085).
Step 2: L-Formylkynurenine => L-Kynurenine. L-Formylkynurenine + H2O <=> Formate + L-Kynurenine (R01959, EC 3.5.1.9). Catalysed by arylformamidase: 101458886.
Step 3: L-Kynurenine => 3-Hydroxy-L-kynurenine. L-Kynurenine + Oxygen + NADPH + H+ <=> 3-Hydroxy-L-kynurenine + NADP+ + H2O (R01960, EC 1.14.13.9). Catalysed by kynurenine 3-monooxygenase: cn (101452290).
Step 4: 3-Hydroxy-L-kynurenine => 3-Hydroxyanthranilate. Reaction R02668.
Step 5: 3-Hydroxyanthranilate => 2-Amino-3-carboxymuconate semialdehyde. Reaction R02665.
Step 6: 2-Amino-3-carboxymuconate semialdehyde => Quinolinate. Quinolinate + H2O <=> 2-Amino-3-carboxymuconate semialdehyde (R04293). Non-enzymatic.
Step 7: Quinolinate => Nicotinate D-ribonucleotide. Reaction R03348.
Step 8: Nicotinate D-ribonucleotide => Deamino-NAD+. ATP + Nicotinate D-ribonucleotide <=> Diphosphate + Deamino-NAD+ (R03005, EC 2.7.7.1, 2.7.7.18). Catalysed by nicotinamide mononucleotide adenylyltransferase: 101451880, Nmnat (101456837).
Step 9: Deamino-NAD+ => NAD+. ATP + Deamino-NAD+ + L-Glutamine + H2O <=> AMP + Diphosphate + NAD+ + L-Glutamate (R00257, EC 6.3.5.1). Catalysed by NAD+ synthase (glutamine-hydrolysing): Nadsyn (101453924).

Reaction sequence 13
Step 1: Octanoyl-[acp] => [Lipoyl-carrier protein E2]-N6-octanoyl-L-lysine. Octanoyl-[acp] + Lipoyl-carrier protein E2 <=> [Lipoyl-carrier protein E2]-N6-octanoyl-L-lysine + Acyl-carrier protein (R12427, EC 2.3.1.181). Catalysed by lipoyltransferase 1: Lipt1.
Step 2: [Lipoyl-carrier protein E2]-N6-octanoyl-L-lysine => Enzyme N6-(dihydrolipoyl)lysine. [Lipoyl-carrier protein E2]-N6-octanoyl-L-lysine + [Fe-S] cluster scaffold protein carrying a [4Fe-4S]2+ cluster + 2 S-Adenosyl-L-methionine + 2 Reduced [2Fe-2S] ferredoxin + 8 H+ <=> Enzyme N6-(dihydrolipoyl)lysine + [Fe-S] cluster scaffold protein + 2 Hydrogen sulfide + 4 Fe2+ + 2 L-Methionine + 2 5'-Deoxyadenosine + 2 Oxidized [2Fe-2S] ferredoxin (R12423, EC 2.8.1.8). Catalysed by lipoyl synthase: Las.
Step 3: From the substrate of step 1: Octanoyl-[acp] => [Glycine cleavage system H]-N6-octanoyl-L-lysine. Reaction R12428 (Lipt2), as in step 1 of reaction sequence 7.
Step 4: [Glycine cleavage system H]-N6-octanoyl-L-lysine => Dihydrolipoylprotein. Reaction R12424 (Las), as in step 2 of reaction sequence 7.

Reaction sequence 14 (genes listed for only part of it)
Step 1: GTP => (8S)-3',8-Cyclo-7,8-dihydroguanosine 5'-triphosphate. GTP + S-Adenosyl-L-methionine + Reduced acceptor <=> (8S)-3',8-Cyclo-7,8-dihydroguanosine 5'-triphosphate + 5'-Deoxyadenosine + L-Methionine + Acceptor (R09394, EC 4.1.99.22). Catalysed by GTP 3',8-cyclase / cyclic pyranopterin monophosphate synthase: Mocs1 (101460129).
Step 2: (8S)-3',8-Cyclo-7,8-dihydroguanosine 5'-triphosphate => Precursor Z. (8S)-3',8-Cyclo-7,8-dihydroguanosine 5'-triphosphate + H2O <=> Precursor Z + Diphosphate (R11372, EC 4.6.1.17). Catalysed by GTP 3',8-cyclase / cyclic pyranopterin monophosphate synthase: Mocs1.
Step 3: Precursor Z => Molybdopterin. Reaction R09395.
Step 4: Molybdopterin => Adenylated molybdopterin. ATP + Molybdopterin <=> Diphosphate + Adenylated molybdopterin (R09726, EC 2.7.7.75). Catalysed by gephyrin: cin (101451124).
Step 5: Adenylated molybdopterin => Molybdoenzyme molybdenum cofactor. Adenylated molybdopterin + Molybdate <=> Molybdoenzyme molybdenum cofactor + AMP + H2O (R09735, EC 2.10.1.1). Catalysed by gephyrin: cin.

Further reactions
L-Glutamate => L-Glutamyl-tRNA(Glu). tRNA(Glu) + L-Glutamate + ATP <=> L-Glutamyl-tRNA(Glu) + Diphosphate + AMP (R05578, EC 6.1.1.17). Catalysed by glutamyl-tRNA synthetase: GluRS-m (101457134); bifunctional glutamyl/prolyl-tRNA synthetase: GluProRS (101461173).
Malonyl-[acp] methyl ester => 3-Ketoglutaryl-[acp] methyl ester. Malonyl-[acp] methyl ester + Malonyl-[acyl-carrier protein] <=> 3-Ketoglutaryl-[acp] methyl ester + CO2 + Acyl-carrier protein (R10115, EC 2.3.1.179). Catalysed by 3-oxoacyl-[acyl-carrier-protein] synthase II: 101457692.
Glutaryl-[acp] methyl ester => 3-Ketopimeloyl-[acp] methyl ester. Glutaryl-[acp] methyl ester + Malonyl-[acyl-carrier protein] <=> 3-Ketopimeloyl-[acp] methyl ester + CO2 + Acyl-carrier protein (R10119, EC 2.3.1.179). Catalysed by 3-oxoacyl-[acyl-carrier-protein] synthase II: 101457692.
Riboflavin => FMN. ATP + Riboflavin <=> ADP + FMN (R00549, EC 2.7.1.26). Catalysed by riboflavin kinase: 101455573, 111591563.
FMN => FAD. ATP + FMN <=> Diphosphate + FAD (R00161, EC 2.7.7.2). Catalysed by FAD synthetase: Flad1 (101453529).
5-Methoxy-2-methyl-3-(all-trans-polyprenyl)benzene-1,4-diol => 3-Demethylubiquinol. 5-Methoxy-2-methyl-3-(all-trans-polyprenyl)benzene-1,4-diol + Reduced acceptor + Oxygen <=> 3-Demethylubiquinol + Acceptor + H2O (R12067, EC 1.14.99.60). Catalysed by 3-demethoxyubiquinol 3-hydroxylase: Coq7.
D-Fructose 6-phosphate => D-Mannose 6-phosphate. D-Mannose 6-phosphate <=> D-Fructose 6-phosphate (R00772, EC 5.3.1.8). Catalysed by mannose-6-phosphate isomerase: Mpi (101449866), 105665330.
D-Mannose 6-phosphate <=> D-Mannose 1-phosphate (R01818, EC 5.4.2.8). Catalysed by phosphomannomutase: Pmm2 (101457796).
D-Mannose 1-phosphate => GDP-mannose. GTP + D-Mannose 1-phosphate <=> Diphosphate + GDP-mannose (R00885, EC 2.7.7.13). Catalysed by mannose-1-phosphate guanylyltransferase: Gmppa (101451850), Gmppb (101458722).
Dihydropteroate => Dihydrofolate. ATP + Dihydropteroate + L-Glutamate <=> ADP + Orthophosphate + Dihydrofolate (R02237, EC 6.3.2.17). Catalysed by folylpolyglutamate synthase: Fpgs1 (101454323).
Dihydrofolate <=> Tetrahydrofolate. Tetrahydrofolate + NAD+ <=> Dihydrofolate + NADH + H+ (R00936, EC 1.5.1.3). Catalysed by dihydrofolate reductase: 101453367, 101453732.
Dihydrofolate <=> Tetrahydrofolate. Tetrahydrofolate + NADP+ <=> Dihydrofolate + NADPH + H+ (R00939, EC 1.5.1.3). Catalysed by dihydrofolate reductase: 101453367, 101453732.
2-Oxo-3-hydroxy-4-phosphobutanoate <=> O-Phospho-4-hydroxy-L-threonine. O-Phospho-4-hydroxy-L-threonine + 2-Oxoglutarate <=> 2-Oxo-3-hydroxy-4-phosphobutanoate + L-Glutamate (R05085, EC 2.6.1.52). Catalysed by phosphoserine aminotransferase: 101457513.
Pyridoxine phosphate => Pyridoxal phosphate. Pyridoxine phosphate + Oxygen <=> Hydrogen peroxide + Pyridoxal phosphate (R00278, EC 1.4.3.5). Catalysed by pyridoxamine 5'-phosphate oxidase: sgll (101460826).
Thiamin monophosphate => Thiamine. Thiamin monophosphate + H2O <=> Thiamine + Orthophosphate (R02135, EC 3.1.3.1). Catalysed by alkaline phosphatase: 101449276, 101450404, 101450467, 101450587, 101451903, Alp4 (101452295), Alp6 (101453471), Alp12 (101454129), 101454247, 101455101, 101455278, Alp13 (101456007).
Thiamine => Thiamin diphosphate. ATP + Thiamine <=> AMP + Thiamin diphosphate (R00619, EC 2.7.6.2). Catalysed by thiamine pyrophosphokinase: 101450301.
L-Valine <=> 3-Methyl-2-oxobutanoic acid. L-Valine + 2-Oxoglutarate <=> 3-Methyl-2-oxobutanoic acid + L-Glutamate (R01214, EC 2.6.1.42). Catalysed by branched-chain amino acid aminotransferase: 101456096.
3-Aminopropanal => beta-Alanine. 3-Aminopropanal + NAD+ + H2O <=> beta-Alanine + NADH + H+ (R00904, EC 1.2.1.3). Catalysed by aldehyde dehydrogenase (NAD+): 101449808, 101450893, Aldh (101461302).
7,8-Dihydroneopterin 3'-triphosphate => 7,8-Dihydroneopterin. 7,8-Dihydroneopterin 3'-triphosphate + 3 H2O <=> 7,8-Dihydroneopterin + 3 Orthophosphate (R04620, EC 3.1.3.1). Catalysed by alkaline phosphatase: 101449276, 101450404, 101450467, 101450587, 101451903, Alp4, Alp6, Alp12, 101454247, 101455101, 101455278, Alp13.
Phylloquinol => Vitamin K1 epoxide. Gla protein + Vitamin K1 epoxide + H2O <=> Gla protein precursor + Phylloquinol + CO2 + Oxygen (R05144, EC 4.1.1.90). Catalysed by vitamin K-dependent gamma-carboxylase: 101448340.
Vitamin K1 epoxide => Phylloquinone. Phylloquinone + Oxidized dithiothreitol + H2O <=> Vitamin K1 epoxide + Dithiothreitol (R03511, EC 1.17.4.4). Catalysed by vitamin-K-epoxide reductase (warfarin-sensitive): Vkor (101455423).
Heme => Heme O. Heme + H2O + trans,trans-Farnesyl diphosphate <=> Heme O + Diphosphate (R07411, EC 2.5.1.141). Catalysed by heme o synthase: Cox10 (101461069).
Heme O => Heme A. Heme O + H2O + 2 Acceptor <=> Heme A + 2 Reduced acceptor (R07412, EC 1.17.99.9). Catalysed by heme a synthase: 101454359.
GTP => 7,8-Dihydroneopterin 3'-triphosphate. GTP + H2O <=> 7,8-Dihydroneopterin 3'-triphosphate + Formate (R00424, EC 3.5.4.16). Catalysed by GTP cyclohydrolase IA: Pu (101449207).
7,8-Dihydroneopterin 3'-triphosphate => 6-Pyruvoyltetrahydropterin. 7,8-Dihydroneopterin 3'-triphosphate <=> 6-Pyruvoyltetrahydropterin + Triphosphate (R04286, EC 4.2.3.12). Catalysed by 6-pyruvoyltetrahydropterin/6-carboxytetrahydropterin synthase: purple (101450650).
6-Pyruvoyltetrahydropterin => Tetrahydrobiopterin. Tetrahydrobiopterin + 2 NADP+ <=> 6-Pyruvoyltetrahydropterin + 2 NADPH + 2 H+ (R08208, EC 1.1.1.153). Catalysed by sepiapterin reductase: 101454157, 101462454, Sptr (101462636).
Menaquinol => 2,3-Epoxymenaquinone. 2,3-Epoxymenaquinone + Gla protein + H2O <=> Menaquinol + Gla protein precursor + CO2 + Oxygen (R09991, EC 4.1.1.90). Catalysed by vitamin K-dependent gamma-carboxylase: 101448340.
2,3-Epoxymenaquinone => Menaquinone. 2,3-Epoxymenaquinone + Dithiothreitol <=> Menaquinone + Oxidized dithiothreitol + H2O (R09992, EC 1.17.4.4). Catalysed by vitamin-K-epoxide reductase (warfarin-sensitive): Vkor.
NAD+ => NADP+. ATP + NAD+ <=> ADP + NADP+ (R00104, EC 2.7.1.23). Catalysed by NAD+ kinase: Nadk2 (101450042), Nadk1b (101463217).
Dihydrofolate <=> Folate. Dihydrofolate + NAD+ <=> Folate + NADH + H+ (R02235, EC 1.5.1.3). Catalysed by dihydrofolate reductase: 101453367, 101453732.
Folate => Tetrahydrofolate. Tetrahydrofolate + 2 NAD+ <=> Folate + 2 NADH + 2 H+ (R00937, EC 1.5.1.3). Catalysed by dihydrofolate reductase: 101453367, 101453732.
Tetrahydrofolate <=> THF-L-glutamate. ATP + Tetrahydrofolate + L-Glutamate <=> ADP + Orthophosphate + THF-L-glutamate (R00942, EC 6.3.2.17). Catalysed by folylpolyglutamate synthase: Fpgs1.
Folate => Tetrahydrofolate. Tetrahydrofolate + 2 NADP+ <=> Folate + 2 NADPH + 2 H+ (R00940, EC 1.5.1.3). Catalysed by dihydrofolate reductase: 101453367, 101453732.
Dihydrofolate <=> Folate. Dihydrofolate + NADP+ <=> Folate + NADPH + H+ (R02236, EC 1.5.1.3). Catalysed by dihydrofolate reductase: 101453367, 101453732.
Enzyme N6-(dihydrolipoyl)lysine <=> Enzyme N6-(lipoyl)lysine. Enzyme N6-(dihydrolipoyl)lysine + NAD+ <=> Enzyme N6-(lipoyl)lysine + NADH + H+ (R07618, EC 1.8.1.4). Catalysed by dihydrolipoyl dehydrogenase: 101450220.
Pyridoxal <=> Pyridoxal phosphate. Pyridoxal phosphate + H2O <=> Pyridoxal + Orthophosphate (R00173, EC 3.1.3.74). Catalysed by pyridoxal phosphate phosphatase PHOSPHO2: 101461162, 101462062, 101462822.
Pyridoxal <=> Pyridoxal phosphate. ATP + Pyridoxal <=> ADP + Pyridoxal phosphate (R00174, EC 2.7.1.35). Catalysed by pyridoxine kinase: 101458811.
L-Methionine => S-Adenosyl-L-methionine. Orthophosphate + Diphosphate + S-Adenosyl-L-methionine <=> ATP + L-Methionine + H2O (R00177, EC 2.5.1.6). Catalysed by S-adenosylmethionine synthetase: Sam-S (101459549).
Nicotinate => Nicotinate D-ribonucleotide. Nicotinate D-ribonucleotide + Diphosphate + ADP + Orthophosphate <=> Nicotinate + 5-Phospho-alpha-D-ribose 1-diphosphate + ATP + H2O + H+ (R01724, EC 6.3.4.21). Catalysed by nicotinate phosphoribosyltransferase: Naprt (101452001).
Pyridoxine <=> Pyridoxine phosphate. ATP + Pyridoxine <=> ADP + Pyridoxine phosphate (R01909, EC 2.7.1.35). Catalysed by pyridoxine kinase: 101458811.
Pyridoxine <=> Pyridoxine phosphate. Pyridoxine + Orthophosphate <=> Pyridoxine phosphate + H2O (R01911, EC 3.1.3.74). Catalysed by pyridoxal phosphate phosphatase PHOSPHO2: 101461162, 101462062, 101462822.
Retinol <=> Retinal. Retinol + NAD+ <=> Retinal + NADH + H+ (R02124, EC 1.1.1.105). Catalysed by all-trans-retinol dehydrogenase (NAD+): Ldsdh1 (101448950), 101449443, 101455622, 101457074.
3-(4-Hydroxyphenyl)pyruvate => Homogentisate. 3-(4-Hydroxyphenyl)pyruvate + Oxygen <=> Homogentisate + CO2 (R02521, EC 1.13.11.27). Catalysed by 4-hydroxyphenylpyruvate dioxygenase: 101450473.
L-Cysteine => [Enzyme]-S-sulfanylcysteine. [Enzyme]-cysteine + L-Cysteine <=> [Enzyme]-S-sulfanylcysteine + L-Alanine (R07460, EC 2.8.1.7). Catalysed by cysteine desulfurase: Nfs1 (101452145).
7,8-Dihydrobiopterin => Tetrahydrobiopterin. Tetrahydrobiopterin + NADP+ <=> 7,8-Dihydrobiopterin + NADPH + H+ (R11765, EC 1.5.1.3). Catalysed by dihydrofolate reductase: 101453367, 101453732.
THF-polyglutamate <=> THF-polyglutamate. ATP + THF-polyglutamate(n) + L-Glutamate <=> ADP + Orthophosphate + THF-polyglutamate(n+1) (R04241, EC 6.3.2.17). Catalysed by folylpolyglutamate synthase: Fpgs1.
THF-polyglutamate => Tetrahydrofolate. THF-polyglutamate + (n-1) H2O <=> Tetrahydrofolate + (n-1) L-Glutamate (R04242, EC 3.4.19.9). Catalysed by gamma-glutamyl hydrolase: l(3)72Dp (101459395).

This pathway is Biosynthesis of cofactors - Ceratitis capitata (Mediterranean fruit fly).
KEGG pathway ccat01240
Class: Pathway map

Modules complete in this genome
Ubiquinone biosynthesis, eukaryotes, 4-hydroxybenzoate + polyprenyl-PP => ubiquinone (M00128)
Adenine ribonucleotide biosynthesis, IMP => ADP,ATP (M00049)
Pyrimidine ribonucleotide biosynthesis, UMP => UDP/UTP,CDP/CTP (M00052)
C1-unit interconversion, eukaryotes (M00141)
Glutathione biosynthesis, glutamate => glutathione (M00118)
Coenzyme A biosynthesis, pantothenate => CoA (M00120)
Heme biosynthesis, animals and fungi, glycine => heme (M00868)
Tetrahydrobiopterin biosynthesis, GTP => BH4 (M00842)
Lipoic acid biosynthesis, eukaryotes, octanoyl-ACP => dihydrolipoyl-H (M00882)
Lipoic acid biosynthesis, animals and bacteria, octanoyl-ACP => dihydrolipoyl-H => dihydrolipoyl-E2 (M00883)
